One subsystem of Opt224308_1_SEED_model (taylor-oconnell/gapfilling_metabolic_networks), a genome-scale metabolic model of Bacillus subtilis subsp. subtilis str. 168: 13 reactions and 13 genes.
The model file names no subsystems; reactions are grouped by the subsystem or pathway that their identifiers have in BiGG, VMH, KEGG or MetaCyc, so a group may be only a fragment of its pathway.

reaction | equation | compartment | EC | gene rule | PMID
Nicotinamide ribonucleotide phosphohydrolase | Nicotinamide ribonucleotide + H2O → H+ + Phosphate + N-Ribosylnicotinamide | cytosol | 3.1.3.5 | 0000000.0.peg.3243 or 0000000.0.peg.784 | -
N-Ribosylnicotinamide:orthophosphate ribosyltransferase | Phosphate + N-Ribosylnicotinamide ⇌ Ribose 1-phosphate + Nicotinamide | cytosol | 2.4.2.1 | 0000000.0.peg.1967 or 0000000.0.peg.2354 | -
Nicotinamide amidohydrolase | Nicotinamide + H2O → NH3 + Niacin | cytosol | 3.5.1.19 | 0000000.0.peg.17 or 0000000.0.peg.3179 | -
Nicotinate D-ribonucleotide:pyrophosphate phosphoribosyltransferase | Nicotinate ribonucleotide + PPi ⇌ H+ + Niacin + PRPP | cytosol | 2.4.2.11 | 0000000.0.peg.3178 | -
Nicotinate-nucleotide:pyrophosphate phosphoribosyltransferase | Quinolinate + 2 H+ + PRPP → CO2 + Nicotinate ribonucleotide + PPi | cytosol | 2.4.2.19 | 0000000.0.peg.2789 | -
Nicotinate D-ribonucleotide phosphohydrolase | H2O + Nicotinate ribonucleotide → Nicotinate D-ribonucleoside + H+ + Phosphate | cytosol | 3.1.3.5 | 0000000.0.peg.3243 or 0000000.0.peg.784 | -
Nicotinate D-ribonucleoside:orthophosphate ribosyltransferase | Nicotinate D-ribonucleoside + Phosphate ⇌ Ribose 1-phosphate + Niacin | cytosol | 2.4.2.1 | 0000000.0.peg.1967 or 0000000.0.peg.2354 | -
ATP:nicotinamide-nucleotide adenylyltransferase | ATP + Nicotinate ribonucleotide ⇌ PPi + Deamido-NAD | cytosol | 2.7.7.1 | 0000000.0.peg.2567 | -
Deamino-NAD+:ammonia ligase (AMP-forming) | ATP + NH3 + Deamido-NAD → AMP + NAD + PPi | cytosol | 6.3.1.5 | 0000000.0.peg.314 | -
ATP:NAD+ 2'-phosphotransferase | ATP + NAD ⇌ NADP + ADP | cytosol | 2.7.1.23 | 0000000.0.peg.1162 | -
L-aspartate oxidase | L-Aspartate + O2 → H+ + Iminoaspartate + H2O2 | cytosol | 1.4.3.16 | 0000000.0.peg.2790 | -
quinolinate synthase | Iminoaspartate + Glycerone-phosphate → Quinolinate + H+ + 2 H2O + Phosphate | cytosol | 2.5.1.72 | 0000000.0.peg.2788 | -
ATP:nicotinamide-nucleotide adenylyltransferase | Nicotinamide ribonucleotide + ATP ⇌ NAD + PPi | cytosol | 2.7.7.1 | 0000000.0.peg.2567 | -

Subsystem: Nicotinate and nicotinamide metabolism